Aromatic Acid Breakdown in an organism or community that the file does not name
Subsystem of SRR9220216.asm1 (Gibbons-Lab/2021_microbiome_course_data), a genome-scale metabolic model of an organism or community that the file does not name. It holds 4 reactions and 7 genes.
The model file names no subsystems; reactions are grouped by the subsystem or pathway that their identifiers have in BiGG, VMH, KEGG or MetaCyc, so a group may be only a fragment of its pathway.

- 3 Hydroxyphenylacetic acid C8H8O3 [periplasm] + H+ [periplasm] → 3 Hydroxyphenylacetic acid C8H8O3 [cytosol] + H+ [cytosol]. HPA permease, encoded by k141_122_42.
- 3 Hydroxyphenylacetic acid C8H8O3 + H+ + NADH + O2 → 3-4-Dihydroxyphenylacetate + H2O + NAD+ in the cytosol. HPA monooxygenase (EC 1.14.13.3, 1.14.14.9), encoded by k141_230_127.
- 5-Carboxy-2-oxohept-3-enedioate + H+ → 2-Hydroxyhepta-2-4-dienedioate + CO2 in the cytosol. OPET decarboxylase, encoded by k141_20_11.
- Phenylacetic acid [extracellular space] ⇌ Phenylacetic acid [periplasm]. Phenylacetic acid transport via outer membrane porin, encoded by k141_122_25 or k141_16_21 or k141_246_20 or k141_256_1.